# Phenylalanine, tyrosine and tryptophan biosynthesis - Heyndrickxia coagulans 36D1
KEGG pathway bag00400
Organism: Heyndrickxia coagulans 36D1 (Prokaryotes > Bacteria > Bacilli > Heyndrickxia)
The steps and any description are KEGG's general ones. This genome's genes are matched to them by orthology.
Class: Metabolism > Amino acid metabolism

Shikimate pathway, phosphoenolpyruvate + erythrose-4P => chorismate (module M00022, complete in this genome)
Step 1: Phosphoenolpyruvate + D-Erythrose 4-phosphate => 2-Dehydro-3-deoxy-D-arabino-heptonate 7-phosphate. Phosphoenolpyruvate + D-Erythrose 4-phosphate + H2O <=> 2-Dehydro-3-deoxy-D-arabino-heptonate 7-phosphate + Orthophosphate (R01826, EC 2.5.1.54). Catalysed by 3-deoxy-7-phosphoheptulonate synthase / chorismate mutase: Bcoa_2459.
Step 2: 2-Dehydro-3-deoxy-D-arabino-heptonate 7-phosphate => 3-Dehydroquinate. 2-Dehydro-3-deoxy-D-arabino-heptonate 7-phosphate <=> 3-Dehydroquinate + Orthophosphate (R03083, EC 4.2.3.4). Catalysed by 3-dehydroquinate synthase: Bcoa_2962.
Step 3: 3-Dehydroquinate <=> 3-Dehydroshikimate. 3-Dehydroquinate <=> 3-Dehydroshikimate + H2O (R03084, EC 4.2.1.10). Catalysed by 3-dehydroquinate dehydratase II: Bcoa_2843.
Step 4: 3-Dehydroshikimate <=> Shikimate. Shikimate + NADP+ <=> 3-Dehydroshikimate + NADPH + H+ (R02413, EC 1.1.1.25). Catalysed by shikimate dehydrogenase: Bcoa_2743.
Step 5: Shikimate => Shikimate 3-phosphate. ATP + Shikimate <=> ADP + Shikimate 3-phosphate (R02412, EC 2.7.1.71). Catalysed by shikimate kinase: Bcoa_2821.
Step 6: Shikimate 3-phosphate <=> 5-O-(1-Carboxyvinyl)-3-phosphoshikimate. Phosphoenolpyruvate + Shikimate 3-phosphate <=> Orthophosphate + 5-O-(1-Carboxyvinyl)-3-phosphoshikimate (R03460, EC 2.5.1.19). Catalysed by 3-phosphoshikimate 1-carboxyvinyltransferase: Bcoa_2966.
Step 7: 5-O-(1-Carboxyvinyl)-3-phosphoshikimate => Chorismate. 5-O-(1-Carboxyvinyl)-3-phosphoshikimate <=> Chorismate + Orthophosphate (R01714, EC 4.2.3.5). Catalysed by chorismate synthase: Bcoa_2961.

Tryptophan biosynthesis, chorismate => tryptophan (module M00023, complete in this genome)
Step 1: Chorismate => Anthranilate. Chorismate + Ammonia <=> Anthranilate + Pyruvate + H2O (R00985, EC 4.1.3.27). Catalysed by anthranilate synthase component I: Bcoa_2092; anthranilate synthase component II: Bcoa_2093. Alternatively: Chorismate + L-Glutamine <=> Anthranilate + Pyruvate + L-Glutamate (R00986, EC 4.1.3.27). Catalysed by anthranilate synthase component I: Bcoa_2092; anthranilate synthase component II: Bcoa_2093.
Step 2: Anthranilate <=> N-(5-Phospho-D-ribosyl)anthranilate. N-(5-Phospho-D-ribosyl)anthranilate + Diphosphate <=> Anthranilate + 5-Phospho-alpha-D-ribose 1-diphosphate (R01073, EC 2.4.2.18). Catalysed by anthranilate phosphoribosyltransferase: Bcoa_2094.
Step 3: N-(5-Phospho-D-ribosyl)anthranilate <=> 1-(2-Carboxyphenylamino)-1-deoxy-D-ribulose 5-phosphate (R03509, EC 5.3.1.24). Catalysed by indole-3-glycerol phosphate synthase / phosphoribosylanthranilate isomerase: Bcoa_2095.
Step 4: 1-(2-Carboxyphenylamino)-1-deoxy-D-ribulose 5-phosphate <=> Indoleglycerol phosphate. 1-(2-Carboxyphenylamino)-1-deoxy-D-ribulose 5-phosphate <=> Indoleglycerol phosphate + CO2 + H2O (R03508, EC 4.1.1.48). Catalysed by indole-3-glycerol phosphate synthase / phosphoribosylanthranilate isomerase: Bcoa_2095.
Step 5: Indoleglycerol phosphate <=> L-Tryptophan. L-Serine + Indoleglycerol phosphate <=> L-Tryptophan + D-Glyceraldehyde 3-phosphate + H2O (R02722, EC 4.2.1.20). Catalysed by tryptophan synthase alpha chain: Bcoa_2097; tryptophan synthase beta chain: Bcoa_2096.

Phenylalanine biosynthesis, chorismate => phenylpyruvate => phenylalanine (module M00024, partly present)
Step 1: Chorismate <=> Prephenate (R01715, EC 5.4.99.5). Catalysed by chorismate mutase: Bcoa_2963; chorismate mutase: Bcoa_2654; 3-deoxy-7-phosphoheptulonate synthase / chorismate mutase: Bcoa_2459.
Step 2: Prephenate => Phenylpyruvate. Prephenate <=> Phenylpyruvate + H2O + CO2 (R01373, EC 4.2.1.51). Catalysed by prephenate dehydratase: Bcoa_2655.
Step 3: Phenylpyruvate <=> L-Phenylalanine. L-Phenylalanine + 2-Oxoglutarate <=> Phenylpyruvate + L-Glutamate (R00694, EC 2.6.1.1, 2.6.1.9). Catalysed by aspartate aminotransferase: Bcoa_2989; histidinol-phosphate aminotransferase: Bcoa_2964; aspartate aminotransferase: Bcoa_0576.

Tyrosine biosynthesis, chorismate => HPP => tyrosine (module M00025, partly present)
Step 1: Chorismate <=> Prephenate. Reaction R01715 (Bcoa_2963, Bcoa_2654, Bcoa_2459), as in step 1 of module M00024.
Step 2: Prephenate <=> 3-(4-Hydroxyphenyl)pyruvate. Prephenate + NAD+ <=> 3-(4-Hydroxyphenyl)pyruvate + CO2 + NADH + H+ (R01728, EC 1.3.1.12). Catalysed by prephenate dehydrogenase: Bcoa_2965.
Step 3: 3-(4-Hydroxyphenyl)pyruvate <=> L-Tyrosine. L-Tyrosine + 2-Oxoglutarate <=> 3-(4-Hydroxyphenyl)pyruvate + L-Glutamate (R00734, EC 2.6.1.1, 2.6.1.9). Catalysed by aspartate aminotransferase: Bcoa_2989; histidinol-phosphate aminotransferase: Bcoa_2964; aspartate aminotransferase: Bcoa_0576.

Further reactions
- L-Arogenate => L-Phenylalanine. L-Arogenate <=> L-Phenylalanine + H2O + CO2 (R00691, EC 4.2.1.51). Catalysed by prephenate dehydratase: Bcoa_2655.
- Indoleglycerol phosphate <=> Indole. Indoleglycerol phosphate <=> Indole + D-Glyceraldehyde 3-phosphate (R02340, EC 4.2.1.20). Catalysed by tryptophan synthase alpha chain: Bcoa_2097; tryptophan synthase beta chain: Bcoa_2096.
- Indole => L-Tryptophan. L-Serine + Indole <=> L-Tryptophan + H2O (R00674, EC 4.2.1.20). Catalysed by tryptophan synthase alpha chain: Bcoa_2097; tryptophan synthase beta chain: Bcoa_2096.

Compounds on the reference map, across all species
Phosphoenolpyruvate; L-Tryptophan; L-Phenylalanine; L-Tyrosine; Anthranilate; 5-Phospho-alpha-D-ribose 1-diphosphate; Phenylpyruvate; 3,4-Dihydroxybenzoate; Chorismate; Prephenate; D-Erythrose 4-phosphate; Quinate; D-Fructose 1,6-bisphosphate; L-Aspartate 4-semialdehyde; Indole; Shikimate; 3-Hydroxybenzoate; L-Arogenate; 3-Dehydroquinate; D-Fructose 1-phosphate; 3-(4-Hydroxyphenyl)pyruvate; 5-O-(1-Carboxyvinyl)-3-phosphoshikimate; 1-(2-Carboxyphenylamino)-1-deoxy-D-ribulose 5-phosphate; 3-Dehydroshikimate; Shikimate 3-phosphate; Indoleglycerol phosphate; N-(5-Phospho-D-ribosyl)anthranilate; 2-Dehydro-3-deoxy-D-arabino-heptonate 7-phosphate; 6-Deoxy-5-ketofructose 1-phosphate; 2-Amino-3,7-dideoxy-D-threo-hept-6-ulosonic acid; L-Homophenylalanine; 2-Oxo-4-phenylbutyric acid; 2-Benzylmalic acid; 3-Benzylmalic acid; (4R,5R)-4,5-Dihydroxycyclohexa-1(6),2-diene-1-carboxylate

Modules complete in this genome
- Shikimate pathway, phosphoenolpyruvate + erythrose-4P => chorismate (M00022)
- Tryptophan biosynthesis, chorismate => tryptophan (M00023)

Related pathways
- Glycolysis / Gluconeogenesis; Pentose phosphate pathway; Ubiquinone and other terpenoid-quinone biosynthesis; Tyrosine metabolism; Phenylalanine metabolism; Benzoate degradation; Tryptophan metabolism; Carbon fixation by Calvin cycle; Folate biosynthesis
